A KEGG organism pathway
Organism: Clostridium taeniosporum (Prokaryotes > Bacteria > Clostridia > Clostridium) (part 1 of 2)
Genes are placed on KEGG's reference pathway by orthology. The organism may not use every step.

Reaction sequence 1:
1) L-Aspartate <=> 4-Phospho-L-aspartate. ATP + L-Aspartate <=> ADP + 4-Phospho-L-aspartate (R00480, EC 2.7.2.4). Catalysed by aspartate kinase: BGI42_04855, BGI42_05890.
2) 4-Phospho-L-aspartate <=> L-Aspartate 4-semialdehyde. L-Aspartate 4-semialdehyde + Orthophosphate + NADP+ <=> 4-Phospho-L-aspartate + NADPH + H+ (R02291, EC 1.2.1.11). Catalysed by aspartate-semialdehyde dehydrogenase: BGI42_09690.
3) L-Aspartate 4-semialdehyde <=> L-Homoserine. L-Homoserine + NAD+ <=> L-Aspartate 4-semialdehyde + NADH + H+ (R01773, EC 1.1.1.3). Catalysed by homoserine dehydrogenase: BGI42_04825. Alternatively: L-Homoserine + NADP+ <=> L-Aspartate 4-semialdehyde + NADPH + H+ (R01775, EC 1.1.1.3). Catalysed by homoserine dehydrogenase: BGI42_04825.
4) L-Homoserine <=> O-Phospho-L-homoserine. ATP + L-Homoserine <=> ADP + O-Phospho-L-homoserine (R01771, EC 2.7.1.39). Catalysed by homoserine kinase: BGI42_11060.
5) O-Phospho-L-homoserine <=> L-Threonine. O-Phospho-L-homoserine + H2O <=> L-Threonine + Orthophosphate (R01466, EC 4.2.3.1). Catalysed by threonine synthase: BGI42_11065.

Reaction sequence 2:
1) D-Glucose 1-phosphate <=> dTDP-glucose. dTTP + D-Glucose 1-phosphate <=> Diphosphate + dTDP-glucose (R02328, EC 2.7.7.24). Catalysed by glucose-1-phosphate thymidylyltransferase: rfbA (BGI42_09835).
2) dTDP-glucose <=> dTDP-4-oxo-6-deoxy-D-glucose. dTDP-glucose <=> dTDP-4-oxo-6-deoxy-D-glucose + H2O (R06513, EC 4.2.1.46). Catalysed by dTDP-glucose 4,6-dehydratase: rfbB (BGI42_13775).
3) dTDP-4-oxo-6-deoxy-D-glucose <=> dTDP-4-dehydro-beta-L-rhamnose (R06514, EC 5.1.3.13). Catalysed by dTDP-4-dehydrorhamnose 3,5-epimerase: rfbC (BGI42_13980).
4) dTDP-4-dehydro-beta-L-rhamnose <=> dTDP-L-rhamnose. dTDP-L-rhamnose + NADP+ <=> dTDP-4-dehydro-beta-L-rhamnose + NADPH + H+ (R02777, EC 1.1.1.133). Catalysed by dTDP-4-dehydrorhamnose reductase: rfbD (BGI42_13780).

Reaction sequence 3:
1) L-Serine <=> O-Acetyl-L-serine. L-Serine + Acetyl-CoA <=> O-Acetyl-L-serine + CoA (R00586, EC 2.3.1.30). Catalysed by serine O-acetyltransferase: cysE (BGI42_12110).
2) O-Acetyl-L-serine + Hydrogen sulfide <=> L-Cysteine. O-Acetyl-L-serine + Hydrogen sulfide <=> L-Cysteine + Acetate (R00897, EC 2.5.1.47). Catalysed by cysteine synthase: BGI42_06630, cysK (BGI42_12115), BGI42_13245.

Reaction sequence 4 (genes listed for only part of it):
1) GTP <=> 2,5-Diamino-6-(5-phospho-D-ribosylamino)pyrimidin-4(3H)-one. GTP + 4 H2O <=> Formate + 2,5-Diamino-6-(5-phospho-D-ribosylamino)pyrimidin-4(3H)-one + 2 Orthophosphate (R00425, EC 3.5.4.25). Catalysed by 3,4-dihydroxy 2-butanone 4-phosphate synthase / GTP cyclohydrolase II: BGI42_05965.
2) 2,5-Diamino-6-(5-phospho-D-ribosylamino)pyrimidin-4(3H)-one <=> 5-Amino-6-(5'-phosphoribosylamino)uracil. 2,5-Diamino-6-(5-phospho-D-ribosylamino)pyrimidin-4(3H)-one + H2O <=> 5-Amino-6-(5'-phosphoribosylamino)uracil + Ammonia (R03459, EC 3.5.4.26). Catalysed by diaminohydroxyphosphoribosylaminopyrimidine deaminase / 5-amino-6-(5-phosphoribosylamino)uracil reductase: ribD (BGI42_05955).
3) 5-Amino-6-(5'-phosphoribosylamino)uracil <=> 5-Amino-6-(5'-phospho-D-ribitylamino)uracil. 5-Amino-6-(5'-phospho-D-ribitylamino)uracil + NADP+ <=> 5-Amino-6-(5'-phosphoribosylamino)uracil + NADPH + H+ (R03458, EC 1.1.1.193). Catalysed by diaminohydroxyphosphoribosylaminopyrimidine deaminase / 5-amino-6-(5-phosphoribosylamino)uracil reductase: ribD.
4) 5-Amino-6-(5'-phospho-D-ribitylamino)uracil <=> 5-Amino-6-(1-D-ribitylamino)uracil. Reaction R07280. No gene is listed for this step.
5) New starting compound: D-Ribulose 5-phosphate <=> L-3,4-Dihydroxybutan-2-one 4-phosphate. D-Ribulose 5-phosphate <=> L-3,4-Dihydroxybutan-2-one 4-phosphate + Formate (R07281, EC 4.1.99.12). Catalysed by 3,4-dihydroxy 2-butanone 4-phosphate synthase / GTP cyclohydrolase II: BGI42_05965.
6) 5-Amino-6-(1-D-ribitylamino)uracil + L-3,4-Dihydroxybutan-2-one 4-phosphate <=> 6,7-Dimethyl-8-(D-ribityl)lumazine. 5-Amino-6-(1-D-ribitylamino)uracil + L-3,4-Dihydroxybutan-2-one 4-phosphate <=> 6,7-Dimethyl-8-(D-ribityl)lumazine + 2 H2O + Orthophosphate (R04457, EC 2.5.1.78). Catalysed by 6,7-dimethyl-8-ribityllumazine synthase: BGI42_05970.
7) 6,7-Dimethyl-8-(D-ribityl)lumazine <=> Riboflavin. 2 6,7-Dimethyl-8-(D-ribityl)lumazine <=> Riboflavin + 5-Amino-6-(1-D-ribitylamino)uracil (R00066, EC 2.5.1.9). Catalysed by riboflavin synthase: BGI42_05960.
8) Riboflavin <=> FMN. ATP + Riboflavin <=> ADP + FMN (R00549, EC 2.7.1.26). Catalysed by riboflavin kinase / FMN adenylyltransferase: ribF (BGI42_05865).
9) FMN <=> FAD. ATP + FMN <=> Diphosphate + FAD (R00161, EC 2.7.7.2). Catalysed by riboflavin kinase / FMN adenylyltransferase: ribF.

Reaction sequence 5 (genes listed for only part of it):
1) L-Aspartate <=> 4-Phospho-L-aspartate. Reaction R00480 (BGI42_04855, BGI42_05890), as in step 1 of reaction sequence 1.
2) 4-Phospho-L-aspartate <=> L-Aspartate 4-semialdehyde. Reaction R02291 (BGI42_09690), as in step 2 of reaction sequence 1.
3) L-Aspartate 4-semialdehyde <=> (2S,4S)-4-Hydroxy-2,3,4,5-tetrahydrodipicolinate. L-Aspartate 4-semialdehyde + Pyruvate <=> (2S,4S)-4-Hydroxy-2,3,4,5-tetrahydrodipicolinate + H2O (R10147, EC 4.3.3.7). Catalysed by 4-hydroxy-tetrahydrodipicolinate synthase: BGI42_09695, BGI42_14145.
4) (2S,4S)-4-Hydroxy-2,3,4,5-tetrahydrodipicolinate <=> 2,3,4,5-Tetrahydrodipicolinate. 2,3,4,5-Tetrahydrodipicolinate + NAD+ + H2O <=> (2S,4S)-4-Hydroxy-2,3,4,5-tetrahydrodipicolinate + NADH + H+ (R04198, EC 1.17.1.8). Catalysed by 4-hydroxy-tetrahydrodipicolinate reductase: BGI42_09700. Alternatively: 2,3,4,5-Tetrahydrodipicolinate + NADP+ + H2O <=> (2S,4S)-4-Hydroxy-2,3,4,5-tetrahydrodipicolinate + NADPH + H+ (R04199, EC 1.17.1.8). Catalysed by 4-hydroxy-tetrahydrodipicolinate reductase: BGI42_09700.
5) 2,3,4,5-Tetrahydrodipicolinate <=> LL-2,6-Diaminoheptanedioate. Reaction R07613. No gene is listed for this step.
6) LL-2,6-Diaminoheptanedioate <=> meso-2,6-Diaminoheptanedioate (R02735, EC 5.1.1.7). Catalysed by diaminopimelate epimerase: BGI42_09410.
7) meso-2,6-Diaminoheptanedioate <=> L-Lysine. meso-2,6-Diaminoheptanedioate <=> L-Lysine + CO2 (R00451, EC 4.1.1.20). Catalysed by diaminopimelate decarboxylase: lysA (BGI42_13100).

Reaction sequence 6 (genes listed for only part of it):
1) D-Glyceraldehyde 3-phosphate + Pyruvate <=> 1-Deoxy-D-xylulose 5-phosphate. Pyruvate + D-Glyceraldehyde 3-phosphate <=> 1-Deoxy-D-xylulose 5-phosphate + CO2 (R05636, EC 2.2.1.7). Catalysed by 1-deoxy-D-xylulose-5-phosphate synthase: dxs (BGI42_09275).
2) 1-Deoxy-D-xylulose 5-phosphate <=> 2-C-Methyl-D-erythritol 4-phosphate. 2-C-Methyl-D-erythritol 4-phosphate + NADP+ <=> 1-Deoxy-D-xylulose 5-phosphate + NADPH + H+ (R05688, EC 1.1.1.267). Catalysed by 1-deoxy-D-xylulose-5-phosphate reductoisomerase: BGI42_05805.
3) 2-C-Methyl-D-erythritol 4-phosphate <=> 4-(Cytidine 5'-diphospho)-2-C-methyl-D-erythritol. 2-C-Methyl-D-erythritol 4-phosphate + CTP <=> 4-(Cytidine 5'-diphospho)-2-C-methyl-D-erythritol + Diphosphate (R05633, EC 2.7.7.60). Catalysed by 2-C-methyl-D-erythritol 4-phosphate cytidylyltransferase: ispD (BGI42_00960).
4) 4-(Cytidine 5'-diphospho)-2-C-methyl-D-erythritol <=> 2-Phospho-4-(cytidine 5'-diphospho)-2-C-methyl-D-erythritol. 4-(Cytidine 5'-diphospho)-2-C-methyl-D-erythritol + ATP <=> 2-Phospho-4-(cytidine 5'-diphospho)-2-C-methyl-D-erythritol + ADP (R05634, EC 2.7.1.148). Catalysed by 4-diphosphocytidyl-2-C-methyl-D-erythritol kinase: BGI42_02125.
5) 2-Phospho-4-(cytidine 5'-diphospho)-2-C-methyl-D-erythritol <=> 2-C-Methyl-D-erythritol 2,4-cyclodiphosphate. 2-Phospho-4-(cytidine 5'-diphospho)-2-C-methyl-D-erythritol <=> 2-C-Methyl-D-erythritol 2,4-cyclodiphosphate + CMP (R05637, EC 4.6.1.12). Catalysed by 2-C-methyl-D-erythritol 2,4-cyclodiphosphate synthase: BGI42_01580.
6) 2-C-Methyl-D-erythritol 2,4-cyclodiphosphate <=> 1-Hydroxy-2-methyl-2-butenyl 4-diphosphate. 2-C-Methyl-D-erythritol 2,4-cyclodiphosphate + 2 Reduced ferredoxin <=> 1-Hydroxy-2-methyl-2-butenyl 4-diphosphate + H2O + 2 Oxidized ferredoxin (R08689, EC 1.17.7.1). Catalysed by (E)-4-hydroxy-3-methylbut-2-enyl-diphosphate synthase: BGI42_05815. Alternatively: 1-Hydroxy-2-methyl-2-butenyl 4-diphosphate + H2O + Oxidized flavodoxin <=> 2-C-Methyl-D-erythritol 2,4-cyclodiphosphate + Reduced flavodoxin (R10859, EC 1.17.7.3). Catalysed by (E)-4-hydroxy-3-methylbut-2-enyl-diphosphate synthase: BGI42_05815.
7) 1-Hydroxy-2-methyl-2-butenyl 4-diphosphate <=> Isopentenyl diphosphate. Reaction R05884. No gene is listed for this step.
8) Isopentenyl diphosphate <=> Dimethylallyl diphosphate. Reaction R01123. No gene is listed for this step.

Reaction sequence 7 (genes listed for only part of it):
1) L-Glutamyl-tRNA(Glu) <=> (S)-4-Amino-5-oxopentanoate. L-Glutamyl-tRNA(Glu) + NADPH + H+ <=> (S)-4-Amino-5-oxopentanoate + tRNA(Glu) + NADP+ (R04109, EC 1.2.1.70). Catalysed by glutamyl-tRNA reductase: BGI42_11115.
2) (S)-4-Amino-5-oxopentanoate <=> 5-Aminolevulinate. 5-Aminolevulinate <=> (S)-4-Amino-5-oxopentanoate (R02272, EC 5.4.3.8). Catalysed by glutamate-1-semialdehyde 2,1-aminomutase: hemL (BGI42_11090).
3) 5-Aminolevulinate <=> Porphobilinogen. 2 5-Aminolevulinate <=> Porphobilinogen + 2 H2O (R00036, EC 4.2.1.24). Catalysed by porphobilinogen synthase: BGI42_11095.
4) Porphobilinogen <=> Hydroxymethylbilane. 4 Porphobilinogen + H2O <=> Hydroxymethylbilane + 4 Ammonia (R00084, EC 2.5.1.61). Catalysed by hydroxymethylbilane synthase: BGI42_11105.
5) Hydroxymethylbilane <=> Uroporphyrinogen III. Hydroxymethylbilane <=> Uroporphyrinogen III + H2O (R03165, EC 4.2.1.75). Catalysed by uroporphyrinogen III methyltransferase / synthase: cobA (BGI42_11100).
6) Uroporphyrinogen III <=> Precorrin 2. 2 S-Adenosyl-L-methionine + Uroporphyrinogen III <=> 2 S-Adenosyl-L-homocysteine + Precorrin 2 (R03194, EC 2.1.1.107). Catalysed by uroporphyrinogen III methyltransferase / synthase: cobA.
7) Precorrin 2 <=> Sirohydrochlorin. Precorrin 2 + NAD+ <=> Sirohydrochlorin + NADH + H+ (R03947, EC 1.3.1.76). Catalysed by precorrin-2 dehydrogenase: BGI42_11110.
8) Sirohydrochlorin <=> Siroheme. Reaction R02864. No gene is listed for this step.

Reaction sequence 8 (genes listed for only part of it):
1) Phosphoenolpyruvate + D-Erythrose 4-phosphate <=> 2-Dehydro-3-deoxy-D-arabino-heptonate 7-phosphate. Phosphoenolpyruvate + D-Erythrose 4-phosphate + H2O <=> 2-Dehydro-3-deoxy-D-arabino-heptonate 7-phosphate + Orthophosphate (R01826, EC 2.5.1.54). Catalysed by 3-deoxy-7-phosphoheptulonate synthase: aroF (BGI42_12395), aroF (BGI42_12430).
2) 2-Dehydro-3-deoxy-D-arabino-heptonate 7-phosphate <=> 3-Dehydroquinate. 2-Dehydro-3-deoxy-D-arabino-heptonate 7-phosphate <=> 3-Dehydroquinate + Orthophosphate (R03083, EC 4.2.3.4). Catalysed by 3-dehydroquinate synthase: BGI42_12425.
3) 3-Dehydroquinate <=> 3-Dehydroshikimate. 3-Dehydroquinate <=> 3-Dehydroshikimate + H2O (R03084, EC 4.2.1.10). Catalysed by 3-dehydroquinate dehydratase I: BGI42_08810.
4) 3-Dehydroshikimate <=> Shikimate. Reaction R02413. No gene is listed for this step.
5) Shikimate <=> Shikimate 3-phosphate. ATP + Shikimate <=> ADP + Shikimate 3-phosphate (R02412, EC 2.7.1.71). Catalysed by shikimate kinase: BGI42_12400.
6) Shikimate 3-phosphate <=> 5-O-(1-Carboxyvinyl)-3-phosphoshikimate. Phosphoenolpyruvate + Shikimate 3-phosphate <=> Orthophosphate + 5-O-(1-Carboxyvinyl)-3-phosphoshikimate (R03460, EC 2.5.1.19). Catalysed by 3-phosphoshikimate 1-carboxyvinyltransferase: aroA (BGI42_12420).
7) 5-O-(1-Carboxyvinyl)-3-phosphoshikimate <=> Chorismate. 5-O-(1-Carboxyvinyl)-3-phosphoshikimate <=> Chorismate + Orthophosphate (R01714, EC 4.2.3.5). Catalysed by chorismate synthase: BGI42_12415.

Reaction sequence 9 (genes listed for only part of it):
1) L-Valine <=> 3-Methyl-2-oxobutanoic acid. L-Valine + 2-Oxoglutarate <=> 3-Methyl-2-oxobutanoic acid + L-Glutamate (R01214, EC 2.6.1.42). Catalysed by branched-chain amino acid aminotransferase: BGI42_03785, BGI42_05040.
2) 3-Methyl-2-oxobutanoic acid <=> 2-Dehydropantoate. Reaction R01226. No gene is listed for this step.
3) 2-Dehydropantoate <=> (R)-Pantoate. (R)-Pantoate + NADP+ <=> 2-Dehydropantoate + NADPH + H+ (R02472, EC 1.1.1.169). Catalysed by 2-dehydropantoate 2-reductase: BGI42_05215.
4) New starting compound: L-Aspartate <=> beta-Alanine. L-Aspartate <=> beta-Alanine + CO2 (R00489, EC 4.1.1.11). Catalysed by aspartate 1-decarboxylase: BGI42_07735.
5) (R)-Pantoate + beta-Alanine <=> Pantothenate. ATP + (R)-Pantoate + beta-Alanine <=> AMP + Diphosphate + Pantothenate (R02473, EC 6.3.2.1). Catalysed by pantoate--beta-alanine ligase: BGI42_07740.

Reaction sequence 10 (genes listed for only part of it):
1) Ammonia <=> L-Glutamine. ATP + L-Glutamate + Ammonia <=> ADP + Orthophosphate + L-Glutamine (R00253, EC 6.3.1.2). Catalysed by glutamine synthetase: BGI42_00275, glnA (BGI42_04860).
2) L-Glutamine <=> Carbamoyl phosphate. 2 ATP + L-Glutamine + HCO3- + H2O <=> 2 ADP + Orthophosphate + L-Glutamate + Carbamoyl phosphate (R00575, EC 6.3.5.5). Catalysed by carbamoyl-phosphate synthase large subunit: BGI42_00265; carbamoyl-phosphate synthase small subunit: BGI42_00260.
3) Carbamoyl phosphate <=> L-Citrulline. Reaction R01398. No gene is listed for this step.
4) L-Citrulline <=> N-(L-Arginino)succinate. ATP + L-Citrulline + L-Aspartate <=> AMP + Diphosphate + N-(L-Arginino)succinate (R01954, EC 6.3.4.5). Catalysed by argininosuccinate synthase: BGI42_12295.
5) N-(L-Arginino)succinate <=> L-Arginine. N-(L-Arginino)succinate <=> Fumarate + L-Arginine (R01086, EC 4.3.2.1). Catalysed by argininosuccinate lyase: argH (BGI42_12300).
6) L-Arginine <=> CO2 + Ammonia. Reaction R13308. No gene is listed for this step.

Reaction sequence 11:
1) Chorismate <=> Prephenate (R01715, EC 5.4.99.5). Catalysed by chorismate mutase: BGI42_11055; chorismate mutase / prephenate dehydratase: BGI42_12410.
2) Prephenate <=> Phenylpyruvate. Prephenate <=> Phenylpyruvate + H2O + CO2 (R01373, EC 4.2.1.51). Catalysed by chorismate mutase / prephenate dehydratase: BGI42_12410.
3) Phenylpyruvate <=> L-Phenylalanine. L-Phenylalanine + 2-Oxoglutarate <=> Phenylpyruvate + L-Glutamate (R00694, EC 2.6.1.1). Catalysed by aspartate aminotransferase: BGI42_03775; aspartate aminotransferase: BGI42_13110.

Reaction sequence 12:
1) Dimethylallyl diphosphate + Isopentenyl diphosphate <=> Geranyl diphosphate. Dimethylallyl diphosphate + Isopentenyl diphosphate <=> Diphosphate + Geranyl diphosphate (R01658, EC 2.5.1.1). Catalysed by geranylgeranyl diphosphate synthase, type II: BGI42_09280.
2) Geranyl diphosphate + Isopentenyl diphosphate <=> trans,trans-Farnesyl diphosphate. Geranyl diphosphate + Isopentenyl diphosphate <=> Diphosphate + trans,trans-Farnesyl diphosphate (R02003, EC 2.5.1.10). Catalysed by geranylgeranyl diphosphate synthase, type II: BGI42_09280.
3) trans,trans-Farnesyl diphosphate + Isopentenyl diphosphate <=> Geranylgeranyl diphosphate. trans,trans-Farnesyl diphosphate + Isopentenyl diphosphate <=> Diphosphate + Geranylgeranyl diphosphate (R02061, EC 2.5.1.29). Catalysed by geranylgeranyl diphosphate synthase, type II: BGI42_09280.

Reaction sequence 13 (genes listed for only part of it):
1) D-Glucose 1-phosphate <=> ADP-glucose. ATP + D-Glucose 1-phosphate <=> Diphosphate + ADP-glucose (R00948, EC 2.7.7.27). Catalysed by glucose-1-phosphate adenylyltransferase: glgD (BGI42_13620), BGI42_13625.
2) ADP-glucose <=> Amylose. ADP-glucose + Amylose <=> ADP + Amylose (R02421, EC 2.4.1.21). Catalysed by starch synthase: BGI42_13640.
3) Amylose <=> Starch (R02110, EC 2.4.1.18). Catalysed by 1,4-alpha-glucan branching enzyme: BGI42_13645.
4) Starch <=> Maltodextrin. Reaction R11261. No gene is listed for this step.
5) Maltodextrin <=> 1-alpha-D-[(1->4)-alpha-D-Glucosyl](n-1)-alpha-D-glucopyranoside. Reaction R01824. No gene is listed for this step.
6) 1-alpha-D-[(1->4)-alpha-D-Glucosyl](n-1)-alpha-D-glucopyranoside <=> alpha,alpha-Trehalose. Reaction R11256. No gene is listed for this step.

Further reactions:
Acetyl-CoA <=> Acetoacetyl-CoA. 2 Acetyl-CoA <=> CoA + Acetoacetyl-CoA (R00238, EC 2.3.1.9). Catalysed by acetyl-CoA C-acetyltransferase: BGI42_02220.
Pyruvate <=> (S)-2-Acetolactate. (S)-2-Acetolactate + CO2 <=> 2 Pyruvate (R00226, EC 2.2.1.6). Catalysed by acetolactate synthase I/II/III large subunit: BGI42_13030.
2-Oxobutanoate <=> (S)-2-Aceto-2-hydroxybutanoate. Pyruvate + 2-Oxobutanoate <=> (S)-2-Aceto-2-hydroxybutanoate + CO2 (R08648, EC 2.2.1.6). Catalysed by acetolactate synthase I/II/III large subunit: BGI42_13030.
(S)-3-Methyl-2-oxopentanoic acid <=> L-Isoleucine. L-Isoleucine + 2-Oxoglutarate <=> (S)-3-Methyl-2-oxopentanoic acid + L-Glutamate (R02199, EC 2.6.1.42). Catalysed by branched-chain amino acid aminotransferase: BGI42_03785, BGI42_05040.
L-Histidinol phosphate <=> L-Histidinol. L-Histidinol phosphate + H2O <=> L-Histidinol + Orthophosphate (R03013, EC 3.1.3.15). Catalysed by histidinol-phosphatase (PHP family): BGI42_12750.
L-Glutamate <=> L-Glutamyl-tRNA(Glu). tRNA(Glu) + L-Glutamate + ATP <=> L-Glutamyl-tRNA(Glu) + Diphosphate + AMP (R05578, EC 6.1.1.17). Catalysed by glutamyl-tRNA synthetase: BGI42_09050.
2-Phosphoglycolate <=> Glycolate. 2-Phosphoglycolate + H2O <=> Glycolate + Orthophosphate (R01334, EC 3.1.3.18). Catalysed by phosphoglycolate phosphatase: BGI42_11960.
Glycine <=> L-Serine. 5,10-Methylenetetrahydrofolate + Glycine + H2O <=> Tetrahydrofolate + L-Serine (R00945, EC 2.1.2.1). Catalysed by glycine hydroxymethyltransferase: BGI42_05020.
D-Fructose 6-phosphate <=> D-Mannose 6-phosphate. D-Mannose 6-phosphate <=> D-Fructose 6-phosphate (R00772, EC 5.3.1.8). Catalysed by mannose-6-phosphate isomerase: BGI42_12315.
D-Mannose 1-phosphate <=> GDP-mannose. GTP + D-Mannose 1-phosphate <=> Diphosphate + GDP-mannose (R00885, EC 2.7.7.13). Catalysed by mannose-1-phosphate guanylyltransferase: BGI42_01650.
Anthraniloyl-CoA <=> 2-Methylquinolin-4-ol. Anthraniloyl-CoA + 2 Malonyl-CoA <=> 2-Methylquinolin-4-ol + 3 CO2 + 3 CoA (R12049, EC 2.3.1.-). Catalysed by acyl carrier protein: acpP (BGI42_05250), acpP (BGI42_05675).
L-Methionine <=> S-Adenosyl-L-methionine. Orthophosphate + Diphosphate + S-Adenosyl-L-methionine <=> ATP + L-Methionine + H2O (R00177, EC 2.5.1.6). Catalysed by S-adenosylmethionine synthetase: BGI42_02345.
Citrate <=> cis-Aconitate. Citrate <=> cis-Aconitate + H2O (R01325, EC 4.2.1.3). Catalysed by aconitate hydratase: BGI42_00530.
cis-Aconitate <=> Isocitrate. Isocitrate <=> cis-Aconitate + H2O (R01900, EC 4.2.1.3). Catalysed by aconitate hydratase: BGI42_00530.
N-(5-Phospho-D-ribosyl)anthranilate <=> 1-(2-Carboxyphenylamino)-1-deoxy-D-ribulose 5-phosphate (R03509, EC 5.3.1.24). Catalysed by phosphoribosylanthranilate isomerase: BGI42_05165.
L-Arogenate <=> L-Phenylalanine. L-Arogenate <=> L-Phenylalanine + H2O + CO2 (R00691, EC 4.2.1.51). Catalysed by chorismate mutase / prephenate dehydratase: BGI42_12410.
L-Glutamate + L-Cysteine => gamma-L-Glutamyl-L-cysteine. ATP + L-Glutamate + L-Cysteine <=> ADP + Orthophosphate + gamma-L-Glutamyl-L-cysteine (R00894, EC 6.3.2.2). Catalysed by glutamate---cysteine ligase: BGI42_07065.
trans,trans-Farnesyl diphosphate <=> di-trans,poly-cis-Undecaprenyl diphosphate. trans,trans-Farnesyl diphosphate + 8 Isopentenyl diphosphate <=> di-trans,poly-cis-Undecaprenyl diphosphate + 8 Diphosphate (R06447, EC 2.5.1.31). Catalysed by undecaprenyl diphosphate synthase: BGI42_05790, BGI42_11125.
Acyl-carrier protein + Malonyl-CoA <=> Malonyl-[acyl-carrier protein]. Malonyl-CoA + Acyl-carrier protein <=> CoA + Malonyl-[acyl-carrier protein] (R01626, EC 2.3.1.39). Catalysed by [acyl-carrier-protein] S-malonyltransferase: fabD (BGI42_05260).
Acetyl-CoA <=> Malonyl-CoA. ATP + Acetyl-CoA + HCO3- <=> ADP + Orthophosphate + Malonyl-CoA (R00742, EC 6.4.1.2). Catalysed by acetyl-CoA carboxylase, biotin carboxylase subunit: accC (BGI42_05285); acetyl-CoA carboxylase carboxyl transferase subunit alpha: BGI42_05295; acetyl-CoA carboxylase carboxyl transferase subunit beta: BGI42_05290; acetyl-CoA carboxylase biotin carboxyl carrier protein: accB (BGI42_05275).
Malonyl-CoA <=> Dodecanoyl-[acyl-carrier protein]. Malonyl-CoA + Acetyl-CoA <=> Dodecanoyl-[acyl-carrier protein] (R11671). Catalysed by 3-oxoacyl-[acyl-carrier protein] reductase: BGI42_05035, BGI42_05265, BGI42_05310; [acyl-carrier-protein] S-malonyltransferase: fabD.
L-Aspartate <=> Oxaloacetate. L-Aspartate + 2-Oxoglutarate <=> Oxaloacetate + L-Glutamate (R00355, EC 2.6.1.1). Catalysed by aspartate aminotransferase: BGI42_03775; aspartate aminotransferase: BGI42_13110.
Phosphoenolpyruvate + Glycerone <=> Pyruvate + Glycerone phosphate (R01012, EC 2.7.1.121). Catalysed by phosphoenolpyruvate---glycerone phosphotransferase subunit DhaK: BGI42_00430.
Pyruvate <=> Phosphoenolpyruvate. ATP + Pyruvate <=> ADP + Phosphoenolpyruvate (R00200, EC 2.7.1.40). Catalysed by pyruvate kinase: pyk (BGI42_02610), BGI42_10780, pyk (BGI42_13295).
Pyruvate <=> Acetyl-CoA. 2 Reduced ferredoxin + Acetyl-CoA + CO2 + 2 H+ <=> 2 Oxidized ferredoxin + Pyruvate + CoA (R01196, EC 1.2.7.1). Catalysed by pyruvate-ferredoxin/flavodoxin oxidoreductase: nifJ (BGI42_03760), nifJ (BGI42_09010).
L-Tyrosine <=> 3-(4-Hydroxyphenyl)pyruvate. L-Tyrosine + 2-Oxoglutarate <=> 3-(4-Hydroxyphenyl)pyruvate + L-Glutamate (R00734, EC 2.6.1.1). Catalysed by aspartate aminotransferase: BGI42_03775; aspartate aminotransferase: BGI42_13110.
Dimethylallyl diphosphate <=> tRNA containing 6-isopentenyladenosine. Dimethylallyl diphosphate + tRNA adenine <=> Diphosphate + tRNA containing 6-isopentenyladenosine (R01122, EC 2.5.1.75). Catalysed by tRNA dimethylallyltransferase: BGI42_07700.
Menaquinone <=> Menaquinol. Menaquinone + H+ + NADH <=> Menaquinol + NAD+ (R02964, EC 1.6.5.2). Catalysed by NAD(P)H dehydrogenase (quinone): BGI42_11625.

This pathway is Biosynthesis of secondary metabolites - Clostridium taeniosporum.
KEGG pathway ctae01110
Class: Pathway map
